One subsystem of Path2Models BMID000000141243, a genome-scale metabolic model of Pseudomonas aeruginosa (strain LESB58): 4 reactions and 3 genes.
The model assigns no subsystems; reactions are grouped by the KEGG pathway of their KEGG reaction, so a group may be only a fragment of its pathway. Arrows are two-way because the pipeline did not curate directions.

1. beta-D-Glucosyl-2-coumarinate glucohydrolase, EC 3.2.1.21
   H2O + cis-beta-D-glucosyl-2-hydroxycinnamate ⇌ cis-2-coumarate + D-glucopyranose  (intracellular)
   Genes: PLES_36031
   KEGG R04998

2. R04999
   H2O + coumarin ⇌ H(+) + cis-2-coumarate  (intracellular)
   KEGG R04999

3. trans-Cinnamate:CoA ligase (AMP-forming), EC 6.2.1.-, 6.2.1.12
   diphosphate(3-) + AMP + (E)-cinnamoyl-CoA(4-) ⇌ CoA + ATP + (2E)-3-phenylprop-2-enoate  (intracellular)
   Genes: MetaCyc_GHJW_2780_MONOMER
   KEGG R02255

4. L-phenylalanine ammonia-lyase (trans-cinnamate-forming), EC 4.3.1.24, 4.3.1.25, 4.3.1.5
   NH4(+) + (2E)-3-phenylprop-2-enoate ⇌ L-phenylalanine  (intracellular)
   Genes: MetaCyc_GHJW_5572_MONOMER
   KEGG R00697

Subsystem: Phenylpropanoid biosynthesis